Transport, Inner Membrane in an organism or community that the file does not name (part 1 of 2)
Subsystem of NT5074 (franciscozorrilla/melanie_screen_GEMs), a genome-scale metabolic model of an organism or community that the file does not name. It holds 211 reactions and 57 genes.
The model file names no subsystems; reactions are grouped by the subsystem or pathway that their identifiers have in BiGG, VMH, KEGG or MetaCyc, so a group may be only a fragment of its pathway.

1. 1,2 diacylglycerol transport via flipping (periplasm to cytoplasm, n-C14:0)
   1,2-Diacyl-sn-glycerol (ditetradecanoyl, n-C14:0) [periplasm] → 1,2-Diacyl-sn-glycerol (ditetradecanoyl, n-C14:0) [cytosol]

2. 1,2 diacylglycerol transport via flipping (periplasm to cytoplasm, n-C14:1)
   1,2-Diacyl-sn-glycerol (ditetradec-7-enoyl, n-C14:1) [periplasm] → 1,2-Diacyl-sn-glycerol (ditetradec-7-enoyl, n-C14:1) [cytosol]

3. 1,2 diacylglycerol transport via flipping (periplasm to cytoplasm, n-C16:1)
   1,2-Diacyl-sn-glycerol (dihexadec-9-enoyl, n-C16:1) [periplasm] → 1,2-Diacyl-sn-glycerol (dihexadec-9-enoyl, n-C16:1) [cytosol]

4. 1,2 diacylglycerol transport via flipping (periplasm to cytoplasm, n-C18:1)
   1,2-Diacyl-sn-glycerol (dioctadec-11-enoyl, n-C18:1) [periplasm] → 1,2-Diacyl-sn-glycerol (dioctadec-11-enoyl, n-C18:1) [cytosol]

5. 1,4-alpha-D-glucan transport via ABC system (periplasm)
   ATP [cytosol] + H2O [cytosol] + 1,4-alpha-D-glucan [periplasm] → 1,4-alpha-D-glucan [cytosol] + ADP [cytosol] + H+ [cytosol] + Phosphate [cytosol]

6. 2-Acyl-sn-glycero-3-phosphatidate (n-C12:0) transporter via facilitated diffusion (periplasm)
   2-dodecanoyl-sn-glycerol 3-phosphate [periplasm] → 2-dodecanoyl-sn-glycerol 3-phosphate [cytosol]

7. 2-Acyl-sn-glycero-3-phosphatidate (n-C14:0) transporter via facilitated diffusion (periplasm)
   2-tetradecanoyl-sn-glycerol 3-phosphate [periplasm] → 2-tetradecanoyl-sn-glycerol 3-phosphate [cytosol]

8. 2-Acyl-sn-glycero-3-phosphatidate (n-C14:1) transporter via facilitated diffusion (periplasm)
   2-tetradec-7-enoyl-sn-glycerol 3-phosphate [periplasm] → 2-tetradec-7-enoyl-sn-glycerol 3-phosphate [cytosol]

9. 2-Acyl-sn-glycero-3-phosphatidate (n-C16:0) transporter via facilitated diffusion (periplasm)
   2-hexadecanoyl-sn-glycerol 3-phosphate [periplasm] → 2-hexadecanoyl-sn-glycerol 3-phosphate [cytosol]

10. 2-Acyl-sn-glycero-3-phosphatidate (n-C16:1) transporter via facilitated diffusion (periplasm)
   2-hexadec-9-enoyl-sn-glycerol 3-phosphate [periplasm] → 2-hexadec-9-enoyl-sn-glycerol 3-phosphate [cytosol]

11. 2-Acyl-sn-glycero-3-phosphatidate (n-C18:0) transporter via facilitated diffusion (periplasm)
   2-octadecanoyl-sn-glycerol 3-phosphate [periplasm] → 2-octadecanoyl-sn-glycerol 3-phosphate [cytosol]

12. 2-Acyl-sn-glycero-3-phosphatidate (n-C18:1) transporter via facilitated diffusion (periplasm)
   2-octadec-11-enoyl-sn-glycerol 3-phosphate [periplasm] → 2-octadec-11-enoyl-sn-glycerol 3-phosphate [cytosol]

13. 2-Acyl-sn-glycero-3-phosphoethanolamine (n-C12:0) transporter via facilitated diffusion (periplasm)
   2-Acyl-sn-glycero-3-phosphoethanolamine (n-C12:0) [periplasm] → 2-Acyl-sn-glycero-3-phosphoethanolamine (n-C12:0) [cytosol]

14. 2-Acyl-sn-glycero-3-phosphoethanolamine (n-C14:0) transporter via facilitated diffusion (periplasm)
   2-Acyl-sn-glycero-3-phosphoethanolamine (n-C14:0) [periplasm] → 2-Acyl-sn-glycero-3-phosphoethanolamine (n-C14:0) [cytosol]

15. 2-Acyl-sn-glycero-3-phosphoethanolamine (n-C14:1) transporter via facilitated diffusion (periplasm)
   2-Acyl-sn-glycero-3-phosphoethanolamine (n-C14:1) [periplasm] → 2-Acyl-sn-glycero-3-phosphoethanolamine (n-C14:1) [cytosol]

16. 2-Acyl-sn-glycero-3-phosphoethanolamine (n-C16:0) transporter via facilitated diffusion (periplasm)
   2-Acyl-sn-glycero-3-phosphoethanolamine (n-C16:0) [periplasm] → 2-Acyl-sn-glycero-3-phosphoethanolamine (n-C16:0) [cytosol]

17. 2-Acyl-sn-glycero-3-phosphoethanolamine (n-C16:1) transporter via facilitated diffusion (periplasm)
   2-Acyl-sn-glycero-3-phosphoethanolamine (n-C16:1) [periplasm] → 2-Acyl-sn-glycero-3-phosphoethanolamine (n-C16:1) [cytosol]

18. 2-Acyl-sn-glycero-3-phosphoethanolamine (n-C18:0) transporter via facilitated diffusion (periplasm)
   2-Acyl-sn-glycero-3-phosphoethanolamine (n-C18:0) [periplasm] → 2-Acyl-sn-glycero-3-phosphoethanolamine (n-C18:0) [cytosol]

19. 2-Acyl-sn-glycero-3-phosphoethanolamine (n-C18:1) transporter via facilitated diffusion (periplasm)
   2-Acyl-sn-glycero-3-phosphoethanolamine (n-C18:1) [periplasm] → 2-Acyl-sn-glycero-3-phosphoethanolamine (n-C18:1) [cytosol]

20. 2-Acyl-sn-glycero-3-phosphoglycerol (n-C12:0) transporter via facilitated diffusion (periplasm)
   2-Acyl-sn-glycero-3-phosphoglycerol (n-C12:0) [periplasm] → 2-Acyl-sn-glycero-3-phosphoglycerol (n-C12:0) [cytosol]

21. 2-Acyl-sn-glycero-3-phosphoglycerol (n-C14:0) transporter via facilitated diffusion (periplasm)
   2-Acyl-sn-glycero-3-phosphoglycerol (n-C14:0) [periplasm] → 2-Acyl-sn-glycero-3-phosphoglycerol (n-C14:0) [cytosol]

22. 2-Acyl-sn-glycero-3-phosphoglycerol (n-C14:1) transporter via facilitated diffusion (periplasm)
   2-Acyl-sn-glycero-3-phosphoglycerol (n-C14:1) [periplasm] → 2-Acyl-sn-glycero-3-phosphoglycerol (n-C14:1) [cytosol]

23. 2-Acyl-sn-glycero-3-phosphoglycerol (n-C16:0) transporter via facilitated diffusion (periplasm)
   2-Acyl-sn-glycero-3-phosphoglycerol (n-C16:0) [periplasm] → 2-Acyl-sn-glycero-3-phosphoglycerol (n-C16:0) [cytosol]

24. 2-Acyl-sn-glycero-3-phosphoglycerol (n-C16:1) transporter via facilitated diffusion (periplasm)
   2-Acyl-sn-glycero-3-phosphoglycerol (n-C16:1) [periplasm] → 2-Acyl-sn-glycero-3-phosphoglycerol (n-C16:1) [cytosol]

25. 2-Acyl-sn-glycero-3-phosphoglycerol (n-C18:0) transporter via facilitated diffusion (periplasm)
   2-Acyl-sn-glycero-3-phosphoglycerol (n-C18:0) [periplasm] → 2-Acyl-sn-glycero-3-phosphoglycerol (n-C18:0) [cytosol]

26. 2-Acyl-sn-glycero-3-phosphoglycerol (n-C18:1) transporter via facilitated diffusion (periplasm)
   2-Acyl-sn-glycero-3-phosphoglycerol (n-C18:1) [periplasm] → 2-Acyl-sn-glycero-3-phosphoglycerol (n-C18:1) [cytosol]

27. 2-oxobutanoate transport out via proton symport (periplasm)
   2-Oxobutanoate [cytosol] + H+ [cytosol] → H+ [periplasm] + 2-Oxobutanoate [periplasm]

28. 3,4DHBZ1t LPAREN pp RPAREN
   H+ [periplasm] + 3,4-Dihydroxybenzoate [periplasm] ⇌ H+ [cytosol] + 3,4-Dihydroxybenzoate [cytosol]
   Genes: NZ_CP050956_1_4107

29. H+/Isovalerate symport (periplasm)
   H+ [periplasm] + 3-Methylbutanoic acid [periplasm] → H+ [cytosol] + 3-Methylbutanoic acid [cytosol]

30. 4 hydroxyphenylacetate transport in via proton symport periplasm
   H+ [periplasm] + 4-Hydroxyphenylacetate [periplasm] → H+ [cytosol] + 4-Hydroxyphenylacetate [cytosol]
   Genes: NZ_CP050956_1_1419 or NZ_CP050956_1_1880

31. 4-hydroxy-L-threonine transport
   H+ [periplasm] + 4-Hydroxy-L-threonine [periplasm] ⇌ 4-Hydroxy-L-threonine [cytosol] + H+ [cytosol]

32. 5-Dehydro-D-gluconate transport via proton symport, reversible (periplasm)
   5-Dehydro-D-gluconate [periplasm] + H+ [periplasm] ⇌ 5-Dehydro-D-gluconate [cytosol] + H+ [cytosol]
   Genes: NZ_CP050956_1_3812

33. N-Acetyl-D-glucosamine transport via PEP:Pyr PTS  (periplasm)
   Phosphoenolpyruvate [cytosol] + N-Acetyl-D-glucosamine [periplasm] → N-Acetyl-D-glucosamine 6-phosphate [cytosol] + Pyruvate [cytosol]

34. O-Acetyl-L-serine export via facilitated transport
   O-Acetyl-L-serine [cytosol] → O-Acetyl-L-serine [periplasm]
   Genes: NZ_CP050956_1_2407

35. Adenine transport via proton symport (reversible) (periplasm)
   Adenine [periplasm] + H+ [periplasm] ⇌ Adenine [cytosol] + H+ [cytosol]
   Genes: NZ_CP050956_1_4003

36. Adenosine transport in via proton symport (periplasm)
   Adenosine [periplasm] + H+ [periplasm] ⇌ Adenosine [cytosol] + H+ [cytosol]

37. 2-oxoglutarate reversible transport via symport (periplasm)
   2-Oxoglutarate [periplasm] + H+ [periplasm] ⇌ 2-Oxoglutarate [cytosol] + H+ [cytosol]
   Genes: NZ_CP050956_1_411

38. L-alanine transport via ABC system (periplasm)
   ATP [cytosol] + H2O [cytosol] + L-Alanine [periplasm] → ADP [cytosol] + L-Alanine [cytosol] + H+ [cytosol] + Phosphate [cytosol]
   Genes: NZ_CP050956_1_2982 or (NZ_CP050956_1_2982 and NZ_CP050956_1_3384)

39. D-alanyl-D-alanine (DalaDala) transport via ABC system (periplasm)
   ATP [cytosol] + H2O [cytosol] + D-Alanyl-D-alanine [periplasm] → ADP [cytosol] + D-Alanyl-D-alanine [cytosol] + H+ [cytosol] + Phosphate [cytosol]
   Genes: NZ_CP050956_1_2982

40. L-asparagine reversible transport via proton symport (periplasm)
   L-Asparagine [periplasm] + H+ [periplasm] ⇌ L-Asparagine [cytosol] + H+ [cytosol]

41. Arsenite transporter via sodium antiport (periplasm)
   Arsenite [cytosol] + Sodium [periplasm] → Sodium [cytosol] + Arsenite [periplasm]

42. Arsenite efflux via ATP hydrolysis (periplasm), EC 3.6.3.16
   Arsenite [cytosol] + ATP [cytosol] + H2O [cytosol] → ADP [cytosol] + H+ [cytosol] + Phosphate [cytosol] + Arsenite [periplasm]

43. Arsenate reversible transport via symport (periplasm)
   H+ [periplasm] + Arsenate [periplasm] ⇌ Arsenate [cytosol] + H+ [cytosol]

44. L-aspartate transport via ABC system (periplasm), EC 3.6.3.21
   ATP [cytosol] + H2O [cytosol] + L-Aspartate [periplasm] → ADP [cytosol] + L-Aspartate [cytosol] + H+ [cytosol] + Phosphate [cytosol]
   Genes: NZ_CP050956_1_392

45. L-asparate transport via proton symport (3 H) (periplasm)
   L-Aspartate [periplasm] + 3 H+ [periplasm] → L-Aspartate [cytosol] + 3 H+ [cytosol]
   Genes: NZ_CP050956_1_326

46. Butanol transport via proton symport (periplasm)
   H+ [periplasm] + Butanol [periplasm] ⇌ H+ [cytosol] + Butanol [cytosol]

47. Butanesulfonate transport via ABC system (periplasm)
   ATP [cytosol] + H2O [cytosol] + Butanesulfonate [periplasm] → ADP [cytosol] + Butanesulfonate [cytosol] + H+ [cytosol] + Phosphate [cytosol]
   Genes: NZ_CP050956_1_17 or NZ_CP050956_1_2755

48. Butyrate transport via proton symport, reversible (periplasm)
   Butyrate (n-C4:0) [periplasm] + H+ [periplasm] ⇌ Butyrate (n-C4:0) [cytosol] + H+ [cytosol]

49. Benzoate transport in via proton symport (periplasm)
   H+ [periplasm] + Benzoate [periplasm] → H+ [cytosol] + Benzoate [cytosol]

50. Cadmium (Cd+2) transport out via proton antiport (periplasm)
   Cadmium [cytosol] + H+ [periplasm] + Potassium [periplasm] → H+ [cytosol] + Potassium [cytosol] + Cadmium [periplasm]
   Genes: (NZ_CP050956_1_2892 and NZ_CP050956_1_2893 and NZ_CP050956_1_2894) or (NZ_CP050956_1_3511 and NZ_CP050956_1_3512 and NZ_CP050956_1_3513) or (NZ_CP050956_1_2892 and NZ_CP050956_1_2893 and NZ_CP050956_1_2894 and NZ_CP050956_1_3585) or (NZ_CP050956_1_3511 and NZ_CP050956_1_3512 and NZ_CP050956_1_3513 and NZ_CP050956_1_3585)

51. L-Cysteinylglycine (Cys-Gly) transport via ABC system (periplasm)
   ATP [cytosol] + H2O [cytosol] + Cys-Gly [periplasm] → ADP [cytosol] + Cys-Gly [cytosol] + H+ [cytosol] + Phosphate [cytosol]
   Genes: NZ_CP050956_1_2982

52. CO2 transporter via diffusion (periplasm)
   CO2 [periplasm] ⇌ CO2 [cytosol]
   Genes: none (spontaneous)

53. Cobalt transport out via proton antiporter (periplasm)
   Co2+ [cytosol] + H+ [periplasm] + Potassium [periplasm] → H+ [cytosol] + Potassium [cytosol] + Co2+ [periplasm]
   Genes: (NZ_CP050956_1_2892 and NZ_CP050956_1_2893 and NZ_CP050956_1_2894) or (NZ_CP050956_1_3511 and NZ_CP050956_1_3512 and NZ_CP050956_1_3513) or (NZ_CP050956_1_2892 and NZ_CP050956_1_2893 and NZ_CP050956_1_2894 and NZ_CP050956_1_3585) or (NZ_CP050956_1_3511 and NZ_CP050956_1_3512 and NZ_CP050956_1_3513 and NZ_CP050956_1_3585)

54. P-cresol transport out via proton antiport (periplasm)
   P-Cresol [cytosol] + H+ [periplasm] → H+ [cytosol] + P-Cresol [periplasm]

55. L-carnitine transport via ABC system (periplasm)
   ATP [cytosol] + H2O [cytosol] + L-Carnitine [periplasm] → ADP [cytosol] + L-Carnitine [cytosol] + H+ [cytosol] + Phosphate [cytosol]
   Genes: NZ_CP050956_1_2604 or (NZ_CP050956_1_2604 and NZ_CP050956_1_871)

56. L-carnitine outward transport (H+ antiport)
   L-Carnitine [periplasm] + H+ [periplasm] ⇌ L-Carnitine [cytosol] + H+ [cytosol]

57. Carnitine/butyrobetaine antiporter (periplasm)
   Gamma-butyrobetaine [cytosol] + L-Carnitine [periplasm] → L-Carnitine [cytosol] + Gamma-butyrobetaine [periplasm]

58. Cytidine transport in via proton symport (periplasm)
   Cytidine [periplasm] + H+ [periplasm] ⇌ Cytidine [cytosol] + H+ [cytosol]

59. D-alanine transport in via proton symport (periplasm)
   D-Alanine [periplasm] + H+ [periplasm] → D-Alanine [cytosol] + H+ [cytosol]

60. Ethanesulfonate transport via ABC system (periplasm)
   ATP [cytosol] + H2O [cytosol] + Ethanesulfonate [periplasm] → ADP [cytosol] + Ethanesulfonate [cytosol] + H+ [cytosol] + Phosphate [cytosol]
   Genes: NZ_CP050956_1_17 or NZ_CP050956_1_2755

61. Ethanol reversible transport via diffusion (periplasm)
   Ethanol [periplasm] ⇌ Ethanol [cytosol]
   Genes: none (spontaneous)

62. Fatty-acid--CoA ligase (isobutanoate transport via vectoral Co-A coupling)
   ATP [cytosol] + CoA [cytosol] + H+ [periplasm] + Isobutyrate [periplasm] → AMP [cytosol] + H+ [cytosol] + Diphosphate [cytosol] + Isobutyryl-CoA [cytosol]

63. Fatty-acid--CoA ligase (isovalerate transport via vectoral Co-A coupling)
   ATP [cytosol] + CoA [cytosol] + H+ [periplasm] + 3-Methylbutanoic acid [periplasm] → AMP [cytosol] + H+ [cytosol] + Diphosphate [cytosol] + Isovaleryl-CoA [cytosol]

64. Iron (III) transport via ABC system (GTP) (periplasm)
   GTP [cytosol] + H2O [cytosol] + Fe3+ [periplasm] → Fe3+ [cytosol] + GDP [cytosol] + H+ [cytosol] + Phosphate [cytosol]
   Genes: NZ_CP050956_1_1452

65. Enterochelin transport2 via ABC system periplasm
   ATP [cytosol] + Enterochelin [cytosol] + H2O [cytosol] → ADP [cytosol] + H+ [cytosol] + Phosphate [cytosol] + Enterochelin [periplasm]

66. Enterochelin transport (secretion)
   Enterochelin [cytosol] + H+ [periplasm] → H+ [cytosol] + Enterochelin [periplasm]

67. Formate transport via diffusion (cytoplasm to periplasm)
   Formate [cytosol] → Formate [periplasm]

68. Oxalate:Formate antiporter (periplasm)
   Formate [cytosol] + Oxalate [periplasm] ⇌ Oxalate [cytosol] + Formate [periplasm]

69. Fructose transport via PEP:Pyr PTS (f6p generating) (periplasm)
   Phosphoenolpyruvate [cytosol] + D-Fructose [periplasm] → D-Fructose 6-phosphate [cytosol] + Pyruvate [cytosol]

70. L-fucose transport via proton symport (periplasm)
   L-Fucose [periplasm] + H+ [periplasm] ⇌ L-Fucose [cytosol] + H+ [cytosol]
   Genes: NZ_CP050956_1_2612

71. Fumarate transport via proton symport (3 H) (periplasm)
   Fumarate [periplasm] + 3 H+ [periplasm] → Fumarate [cytosol] + 3 H+ [cytosol]
   Genes: NZ_CP050956_1_326

72. Succinate:fumarate antiporter (periplasm)
   Succinate [cytosol] + Fumarate [periplasm] ⇌ Fumarate [cytosol] + Succinate [periplasm]
   Genes: NZ_CP050956_1_326

73. Succintate transport via proton symport (3 H) (periplasm)
   3 H+ [periplasm] + Succinate [periplasm] → 3 H+ [cytosol] + Succinate [cytosol]
   Genes: NZ_CP050956_1_326

74. Citrate transport via succinate antiport (periplasm)
   Succinate [cytosol] + Citrate [periplasm] → Citrate [cytosol] + Succinate [periplasm]

75. Succinate transport out via proton antiport (periplasm)
   Succinate [cytosol] + H+ [periplasm] → H+ [cytosol] + Succinate [periplasm]

76. Sn-glycerol-3-phosphocholine transport via ABC system (periplasm)
   ATP [cytosol] + H2O [cytosol] + Sn-Glycero-3-phosphocholine [periplasm] → ADP [cytosol] + Sn-Glycero-3-phosphocholine [cytosol] + H+ [cytosol] + Phosphate [cytosol]

77. Sn-glycerol-3-phosphoethanolamine transport via ABC system (periplasm)
   ATP [cytosol] + H2O [cytosol] + Sn-Glycero-3-phosphoethanolamine [periplasm] → ADP [cytosol] + Sn-Glycero-3-phosphoethanolamine [cytosol] + H+ [cytosol] + Phosphate [cytosol]

78. Sn-glycerol-3-phosphoglycerol transport via ABC system (periplasm)
   ATP [cytosol] + H2O [cytosol] + Glycerophosphoglycerol [periplasm] → ADP [cytosol] + Glycerophosphoglycerol [cytosol] + H+ [cytosol] + Phosphate [cytosol]

79. D-galactose transport in via proton symport (periplasm)
   D-Galactose [periplasm] + H+ [periplasm] → D-Galactose [cytosol] + H+ [cytosol]
   Genes: NZ_CP050956_1_1755

80. Galactitol transport via PEP:Pyr PTS (periplasm)
   Phosphoenolpyruvate [cytosol] + Galactitol [periplasm] → Galactitol 1-phosphate [cytosol] + Pyruvate [cytosol]

81. D-galacturonate transport via proton symport, reversible (periplasm)
   D-Galacturonate [periplasm] + H+ [periplasm] ⇌ D-Galacturonate [cytosol] + H+ [cytosol]

82. D-glucosamine transport via PEP:Pyr PTS (periplasm)
   Phosphoenolpyruvate [cytosol] + D-Glucosamine [periplasm] → D-Glucosamine 6-phosphate [cytosol] + Pyruvate [cytosol]

83. D-gluconate transport via proton symport, reversible (periplasm)
   D-Gluconate [periplasm] + H+ [periplasm] ⇌ D-Gluconate [cytosol] + H+ [cytosol]
   Genes: NZ_CP050956_1_3812

84. D-glucose transport in via proton symport (periplasm)
   D-Glucose [periplasm] + H+ [periplasm] → D-Glucose [cytosol] + H+ [cytosol]
   Genes: NZ_CP050956_1_1755

85. D-glucuronate transport via proton symport, reversible (periplasm)
   D-Glucuronate [periplasm] + H+ [periplasm] ⇌ D-Glucuronate [cytosol] + H+ [cytosol]

86. L-glutamine transport via ABC system (periplasm), EC 3.6.3.21
   ATP [cytosol] + H2O [cytosol] + L-Glutamine [periplasm] → ADP [cytosol] + L-Glutamine [cytosol] + H+ [cytosol] + Phosphate [cytosol]
   Genes: NZ_CP050956_1_871

87. L-glutamate transport via ABC system (periplasm), EC 3.6.3.21
   ATP [cytosol] + H2O [cytosol] + L-Glutamate [periplasm] → ADP [cytosol] + L-Glutamate [cytosol] + H+ [cytosol] + Phosphate [cytosol]
   Genes: NZ_CP050956_1_392

88. 4-aminobutyrate/glutamate antiport (periplasm)
   4-Aminobutanoate [cytosol] + L-Glutamate [periplasm] ⇌ L-Glutamate [cytosol] + 4-Aminobutanoate [periplasm]
   Genes: NZ_CP050956_1_3382

89. L-glutamate transport via proton symport, reversible (periplasm)
   L-Glutamate [periplasm] + H+ [periplasm] ⇌ L-Glutamate [cytosol] + H+ [cytosol]

90. Sn-Glycerol 2-phosphate transport via ABC system (periplasm)
   ATP [cytosol] + H2O [cytosol] + Glycerol 2-phosphate [periplasm] → ADP [cytosol] + Glycerol 2-phosphate [cytosol] + H+ [cytosol] + Phosphate [cytosol]

91. Sn-Glycerol 3-phosphate transport via ABC system (periplasm), EC 3.6.3.20
   ATP [cytosol] + H2O [cytosol] + Glycerol 3-phosphate [periplasm] → ADP [cytosol] + Glycerol 3-phosphate [cytosol] + H+ [cytosol] + Phosphate [cytosol]

92. Glycerol-3-phosphate : phosphate antiporter (periplasm)
   Phosphate [cytosol] + Glycerol 3-phosphate [periplasm] → Glycerol 3-phosphate [cytosol] + Phosphate [periplasm]

93. Glycerol transport via channel (periplasm)
   Glycerol [cytosol] ⇌ Glycerol [periplasm]
   Genes: none (spontaneous)

94. Guanosine transport in via proton symport (periplasm)
   Guanosine [periplasm] + H+ [periplasm] → Guanosine [cytosol] + H+ [cytosol]

95. Guanine transport in via proton symport (periplasm)
   Guanine [periplasm] + H+ [periplasm] → Guanine [cytosol] + H+ [cytosol]
   Genes: NZ_CP050956_1_4003

96. H2O transport via diffusion (periplasm)
   H2O [periplasm] ⇌ H2O [cytosol]
   Genes: none (spontaneous)

97. Hydrogen transport diffusion (periplasm)
   H2 [periplasm] ⇌ H2 [cytosol]
   Genes: none (spontaneous)

98. Hexanoate transport via proton symport, reversible (periplasm)
   H+ [periplasm] + Hexanoate (n-C6:0) [periplasm] ⇌ H+ [cytosol] + Hexanoate (n-C6:0) [cytosol]

99. L-histidine transport via ABC system (periplasm), EC 3.6.3.21
   ATP [cytosol] + H2O [cytosol] + L-Histidine [periplasm] → ADP [cytosol] + H+ [cytosol] + L-Histidine [cytosol] + Phosphate [cytosol]
   Genes: NZ_CP050956_1_237

100. L-histidine reversible transport via proton symport (periplasm)
   H+ [periplasm] + L-Histidine [periplasm] ⇌ H+ [cytosol] + L-Histidine [cytosol]

101. H+/K+ gastric/non-gastric P-ATPase and ABC ATPase (periplasm), EC 3.6.3.12
   ATP [cytosol] + H2O [cytosol] + Potassium [periplasm] → ADP [cytosol] + Potassium [cytosol] + Phosphate [cytosol] + H+ [periplasm]
   Genes: NZ_CP050956_1_2373

102. L-idonate transport via proton symport, reversible (periplasm), EC 3.6.3
   H+ [periplasm] + L-Idonate [periplasm] ⇌ H+ [cytosol] + L-Idonate [cytosol]
   Genes: NZ_CP050956_1_3812

103. L-isoleucine transport via ABC system (periplasm)
   ATP [cytosol] + H2O [cytosol] + L-Isoleucine [periplasm] → ADP [cytosol] + H+ [cytosol] + L-Isoleucine [cytosol] + Phosphate [cytosol]
   Genes: NZ_CP050956_1_2982 or NZ_CP050956_1_3384 or (NZ_CP050956_1_2982 and NZ_CP050956_1_3384)

104. Isethionate transport via ABC system (periplasm)
   ATP [cytosol] + H2O [cytosol] + Isethionic acid [periplasm] → ADP [cytosol] + H+ [cytosol] + Isethionic acid [cytosol] + Phosphate [cytosol]
   Genes: NZ_CP050956_1_17 or NZ_CP050956_1_2755

105. KDO(2)-lipid IV A transport via ABC system (periplasm)
   ATP [cytosol] + H2O [cytosol] + KDO(2)-lipid IV(A) [cytosol] → ADP [cytosol] + H+ [cytosol] + Phosphate [cytosol] + KDO(2)-lipid IV(A) [periplasm]
   Genes: NZ_CP050956_1_1414 or NZ_CP050956_1_1648 or NZ_CP050956_1_900

106. L-alanyl-D-glutamate transport in via proton symport (periplasm)
   L-alanine-D-glutamate [periplasm] + H+ [periplasm] → L-alanine-D-glutamate [cytosol] + H+ [cytosol]
   Genes: NZ_CP050956_1_261 or NZ_CP050956_1_44

107. L-alanyl-L-glutamate transport in via proton symport (periplasm)
   L-alanine-L-glutamate [periplasm] + H+ [periplasm] → L-alanine-L-glutamate [cytosol] + H+ [cytosol]
   Genes: NZ_CP050956_1_261 or NZ_CP050956_1_44

108. L-cysteate transport via ABC system (periplasm)
   ATP [cytosol] + H2O [cytosol] + L-Cysteate [periplasm] → ADP [cytosol] + H+ [cytosol] + Phosphate [cytosol] + L-Cysteate [cytosol]
   Genes: NZ_CP050956_1_17

109. L-leucine transport via ABC system (periplasm)
   ATP [cytosol] + H2O [cytosol] + L-Leucine [periplasm] → ADP [cytosol] + H+ [cytosol] + L-Leucine [cytosol] + Phosphate [cytosol]
   Genes: NZ_CP050956_1_2982 or NZ_CP050956_1_3384 or (NZ_CP050956_1_2982 and NZ_CP050956_1_3384)

110. Lipoate transport via proton symport (periplasm)
   H+ [periplasm] + Lipoate [periplasm] → H+ [cytosol] + Lipoate [cytosol]

111. L-Lyxose transport via proton symport (periplasm)
   H+ [periplasm] + L-Lyxose [periplasm] → H+ [cytosol] + L-Lyxose [cytosol]
   Genes: NZ_CP050956_1_3802

112. Melibiose transport in via symport (periplasm)
   H+ [periplasm] + Melibiose [periplasm] → H+ [cytosol] + Melibiose [cytosol]

113. Methanol reversible transport via diffusion (periplasm)
   Methanol [periplasm] ⇌ Methanol [cytosol]
   Genes: none (spontaneous)

114. L-methionine transport via ABC system (periplasm)
   ATP [cytosol] + H2O [cytosol] + L-Methionine [periplasm] → ADP [cytosol] + H+ [cytosol] + L-Methionine [cytosol] + Phosphate [cytosol]
   Genes: NZ_CP050956_1_2107 or NZ_CP050956_1_871

115. Methanesulfonate transport via ABC system (periplasm)
   ATP [cytosol] + H2O [cytosol] + Methanesulfonate [periplasm] → ADP [cytosol] + H+ [cytosol] + Methanesulfonate [cytosol] + Phosphate [cytosol]
   Genes: NZ_CP050956_1_17 or NZ_CP050956_1_2755

116. Nitrogen exchange, diffusion (periplasm)
   Nitrogen [periplasm] ⇌ Nitrogen [cytosol]

117. Nicotinic acid transport via proton symport  periplasm
   H+ [periplasm] + Nicotinate [periplasm] → H+ [cytosol] + Nicotinate [cytosol]

118. Nickel transport out via antiport (periplasm)
   Nickel [cytosol] + H+ [periplasm] + Potassium [periplasm] → H+ [cytosol] + Potassium [cytosol] + Nickel [periplasm]
   Genes: (NZ_CP050956_1_2892 and NZ_CP050956_1_2893 and NZ_CP050956_1_2894) or (NZ_CP050956_1_3511 and NZ_CP050956_1_3512 and NZ_CP050956_1_3513) or (NZ_CP050956_1_2892 and NZ_CP050956_1_2893 and NZ_CP050956_1_2894 and NZ_CP050956_1_3585) or (NZ_CP050956_1_3511 and NZ_CP050956_1_3512 and NZ_CP050956_1_3513 and NZ_CP050956_1_3585)